Phospholipid Biosynthesis CL(14:0/16:1(9Z)/16:1(11Z)/24:1(9Z)) (PW758419)

Organism: Escherichia coli
Category: Metabolic

Summary
Phospholipids are membrane components in E. coli. The major phospholipids of E. coli are phosphatidylethanolamine, phosphatidylglycerol and cardiolipin. All phospholipids contain sn-glycerol-3-phosphate esterified with fatty acids at the sn-1 and sn-2 positions. The reaction starts from a glycerone phosphate (dihydroxyacetone phosphate) produced in glycolysis. The glycerone phosphate is transformed to a sn-glycerol 3-phosphate (glycerol 3 phosphate) by NADPH driven glycerol-3-phosphate dehydrogenase. Sn-glycerol 3-phosphate is transformed to a 1-acyl-sn-glycerol 3-phosphate(1-oleyl-2-lyso-phosphatidate , 1-palmitoylglycerol 3-phosphate , 1-stearoyl-sn-glycerol 3-phosphate). This can be achieve by a sn-glycerol-3-phosphate 1-0-acyltransferase that interacts either with a long-chain acyl-CoA or with an acyl-[acp]. The 1-acyl-sn-glycerol 3-phosphate is transformed into a 1,2-diacyl-sn-glycerol 3-phosphate through a 1-acylglycerol-3-phosphate O-acyltransferase. This compound is then converted into a CPD-diacylglycerol through a CTP (phosphatidate cytididyltransferase. CPD-diacylglycerol can be transformed either to a L-1-phosphatidylserine or a L-1-phosphatidylglycerol-phosphate through a phosphatidylserine synthase or a phosphatidylglycerophosphate synthase respectively. The L-1-phosphatidylserine transforms into L-1-phosphatidylethanolamine through a phosphatidylserine decarboxylase, o the other hand L-1-phosphatidylglycerol-phosphate gets transformed into a L-1-phosphatidyl-glycerol through a phosphatidylglycerophosphatase. These 2 products combines produce a cardiolipin and a ethanolamine. The L-1 phosphatidyl-glycerol can also interact with cardiolipin synthase resulting in a glycerol and a cardiolipin.

References
PMID 26443744